Pathway: Biosynthesis of secondary metabolites - Corynebacterium diphtheriae NCTC 13129 (part 2 of 2)
KEGG pathway cdi01110
Organism: Corynebacterium diphtheriae NCTC 13129 (Prokaryotes > Bacteria > Actinomycetota > Corynebacterium)
Derived from the reference map by orthology, which does not show that the pathway is active here.

[Further reactions]
- trans,trans-Farnesyl diphosphate <=> di-trans,poly-cis-Undecaprenyl diphosphate. trans,trans-Farnesyl diphosphate + 8 Isopentenyl diphosphate <=> di-trans,poly-cis-Undecaprenyl diphosphate + 8 Diphosphate (R06447, EC 2.5.1.31). Catalysed by undecaprenyl diphosphate synthase: DIP1712.
- Acetyl-CoA <=> Malonyl-CoA. ATP + Acetyl-CoA + HCO3- <=> ADP + Orthophosphate + Malonyl-CoA (R00742, EC 6.4.1.2). Catalysed by acetyl-CoA/propionyl-CoA/long-chain acyl-CoA carboxylase, biotin carboxylase, biotin carboxyl carrier protein: accBC (DIP0649).
- Acetaldehyde <=> Acetate. Acetaldehyde + NADP+ + H2O <=> Acetate + NADPH + H+ (R00711, EC 1.2.1.-). Catalysed by aldehyde dehydrogenase: DIP2115.
- Phosphoenolpyruvate + Glycerone <=> Pyruvate + Glycerone phosphate (R01012, EC 2.7.1.121). Catalysed by phosphoenolpyruvate---glycerone phosphotransferase subunit DhaK: DIP2334.
- Pyruvate <=> Phosphoenolpyruvate. ATP + Pyruvate <=> ADP + Phosphoenolpyruvate (R00200, EC 2.7.1.40). Catalysed by pyruvate kinase: pyk (DIP1553).
- Pyruvate <=> Acetyl-CoA. Pyruvate + CoA + NAD+ <=> Acetyl-CoA + CO2 + NADH + H+ (R00209, EC 1.2.1.104). Catalysed by pyruvate dehydrogenase E1 component: aceE (DIP1687); dihydrolipoyl dehydrogenase: lpd; pyruvate dehydrogenase E2 component (dihydrolipoyllysine-residue acetyltransferase): pdhC (DIP1639).
- Oxaloacetate <=> Phosphoenolpyruvate. GTP + Oxaloacetate <=> GDP + Phosphoenolpyruvate + CO2 (R00431, EC 4.1.1.32). Catalysed by phosphoenolpyruvate carboxykinase (GTP): pckG (DIP2180).
- Oxaloacetate <=> Phosphoenolpyruvate. ITP + Oxaloacetate <=> IDP + Phosphoenolpyruvate + CO2 (R00726, EC 4.1.1.32). Catalysed by phosphoenolpyruvate carboxykinase (GTP): pckG.
- L-Tyrosine <=> 3-(4-Hydroxyphenyl)pyruvate. L-Tyrosine + 2-Oxoglutarate <=> 3-(4-Hydroxyphenyl)pyruvate + L-Glutamate (R00734, EC 2.6.1.9). Catalysed by histidinol-phosphate aminotransferase: DIP0178, hisC, DIP1681.
- Isopentenyl diphosphate + Geranyl diphosphate <=> 2-cis,6-trans-Farnesyl diphosphate. Geranyl diphosphate + Isopentenyl diphosphate <=> 2-cis,6-trans-Farnesyl diphosphate + Diphosphate (R08528, EC 2.5.1.68). Catalysed by short-chain Z-isoprenyl diphosphate synthase: DIP0929.
- Dimethylallyl diphosphate <=> tRNA containing 6-isopentenyladenosine. Dimethylallyl diphosphate + tRNA adenine <=> Diphosphate + tRNA containing 6-isopentenyladenosine (R01122, EC 2.5.1.75). Catalysed by tRNA dimethylallyltransferase: miaA (DIP1443).
- Dimethylallyl diphosphate <=> 1-Hydroxy-2-methyl-2-butenyl 4-diphosphate. Dimethylallyl diphosphate + 2 Oxidized ferredoxin + H2O <=> 1-Hydroxy-2-methyl-2-butenyl 4-diphosphate + 2 Reduced ferredoxin + 2 H+ (R08210, EC 1.17.7.4). Catalysed by 4-hydroxy-3-methylbut-2-en-1-yl diphosphate reductase: lytB.
- 2,3-Dihydroxybenzoate <=> Enterochelin. 6 ATP + 3 2,3-Dihydroxybenzoate + 3 L-Serine <=> Enterochelin + 6 AMP + 6 Diphosphate (R07644, EC 6.3.2.14). Catalysed by enterobactin synthetase component D / holo-[acyl-carrier protein] synthase: DIP1472.
- (S)-2-Acetolactate <=> (R)-Acetoin. (S)-2-Acetolactate <=> (R)-Acetoin + CO2 (R02948, EC 4.1.1.5). Catalysed by acetolactate decarboxylase: DIP0990.
- L-Valine <=> 3-Methyl-2-oxobutanoic acid. L-Valine + Pyruvate <=> 3-Methyl-2-oxobutanoic acid + L-Alanine (R01215, EC 2.6.1.66). Catalysed by alanine-synthesizing transaminase: DIP2136.
- 2-Oxoglutarate <=> Succinyl-CoA. 2-Oxoglutarate + CoA + NAD+ <=> Succinyl-CoA + CO2 + NADH + H+ (R08549, EC 1.2.1.105). Catalysed by dihydrolipoyl dehydrogenase: lpd; multifunctional 2-oxoglutarate metabolism enzyme: odhA (DIP1002).
- L-Glutamate <=> L-Glutamyl 5-phosphate. ATP + L-Glutamate <=> ADP + L-Glutamyl 5-phosphate (R00239, EC 2.7.2.11). Catalysed by glutamate 5-kinase: proB (DIP1777).
- L-Glutamate <=> N-Acetyl-L-glutamate. Acetyl-CoA + L-Glutamate <=> CoA + N-Acetyl-L-glutamate (R00259, EC 2.3.1.1). Catalysed by glutamate N-acetyltransferase / amino-acid N-acetyltransferase: argJ (DIP1168); N-acetylglutamate synthase: DIP2046.
- N-Acetyl-L-glutamate <=> N-Acetyl-L-glutamate 5-phosphate. ATP + N-Acetyl-L-glutamate <=> ADP + N-Acetyl-L-glutamate 5-phosphate (R02649, EC 2.7.2.8). Catalysed by acetylglutamate kinase: argB (DIP1169).
- Uroporphyrinogen I <=> Coproporphyrinogen I. Uroporphyrinogen I <=> Coproporphyrinogen I + 4 CO2 (R04972, EC 4.1.1.37). Catalysed by uroporphyrinogen decarboxylase: hemE.
- Coproporphyrinogen III <=> Coproporphyrin III. Coproporphyrinogen III + 3 Oxygen <=> Coproporphyrin III + 3 Hydrogen peroxide (R04178, EC 1.3.3.15). Catalysed by protoporphyrinogen/coproporphyrinogen III oxidase: hemG.
- Heme <=> Heme O. Heme + H2O + trans,trans-Farnesyl diphosphate <=> Heme O + Diphosphate (R07411, EC 2.5.1.141). Catalysed by heme o synthase: DIP1301.
- Heme O <=> Heme A. Heme O + H2O + 2 Acceptor <=> Heme A + 2 Reduced acceptor (R07412, EC 1.17.99.9). Catalysed by heme a synthase: DIP1300.
- Heme <=> Biliverdin. Heme + 6 Reduced ferredoxin + 3 Oxygen + 6 H+ <=> Biliverdin + Fe2+ + CO + 6 Oxidized ferredoxin + 3 H2O (R11579, EC 1.14.15.20). Catalysed by heme oxygenase (biliverdin-producing, ferredoxin): hmuO (DIP1669).
- 3-Phospho-D-glycerate <=> 3-Phospho-D-glyceroyl phosphate. ATP + 3-Phospho-D-glycerate <=> ADP + 3-Phospho-D-glyceroyl phosphate (R01512, EC 2.7.2.3). Catalysed by phosphoglycerate kinase: pgk (DIP1309).
- 3-Phospho-D-glycerate <=> 3-Phosphonooxypyruvate. 3-Phospho-D-glycerate + NAD+ <=> 3-Phosphonooxypyruvate + NADH + H+ (R01513, EC 1.1.1.95). Catalysed by D-3-phosphoglycerate dehydrogenase / 2-oxoglutarate reductase: serA (DIP1104).
- L-Serine <=> Pyruvate. L-Serine <=> Pyruvate + Ammonia (R00220, EC 4.3.1.17, 4.3.1.19). Catalysed by L-serine dehydratase: sdaA (DIP0490), sdaB (DIP1359); threonine dehydratase: ilvA (DIP1579).
- L-Serine <=> O-Phospho-L-serine. O-Phospho-L-serine + H2O <=> L-Serine + Orthophosphate (R00582, EC 3.1.3.3). Catalysed by phosphoserine phosphatase: DIP1863.
- O-Phospho-L-serine <=> 3-Phosphonooxypyruvate. O-Phospho-L-serine + 2-Oxoglutarate <=> 3-Phosphonooxypyruvate + L-Glutamate (R04173, EC 2.6.1.52). Catalysed by phosphoserine aminotransferase: DIP0784.
- L-Cystathionine <=> L-Homocysteine. L-Cystathionine + H2O <=> L-Homocysteine + Ammonia + Pyruvate (R01286, EC 4.4.1.13). Catalysed by cysteine-S-conjugate beta-lyase: aecD (DIP1736).
- L-Homocysteine <=> L-Methionine. 5-Methyltetrahydrofolate + L-Homocysteine <=> Tetrahydrofolate + L-Methionine (R00946, EC 2.1.1.13). Catalysed by 5-methyltetrahydrofolate--homocysteine methyltransferase: metH (DIP1259).
- 2-(2'-Methylthio)ethylmalic acid <=> 3-(2'-Methylthio)ethylmalic acid (R08620, EC 4.2.1.170). Catalysed by 3-isopropylmalate/(R)-2-methylmalate dehydratase large subunit: leuC.
- 2-Oxo-5-methylthiopentanoic acid <=> Homomethionine. 2-Oxo-5-methylthiopentanoic acid + L-Amino acid <=> Homomethionine + 2-Oxo acid (R08622, EC 2.6.1.-). Catalysed by branched-chain amino acid aminotransferase: ilvE.
- D-Glycerate <=> 2-Phospho-D-glycerate. D-Glycerate + ATP <=> 2-Phospho-D-glycerate + ADP (R08572, EC 2.7.1.165). Catalysed by glycerate 2-kinase: DIP1548.
- 2-Phospho-D-glycerate <=> Phosphoenolpyruvate. 2-Phospho-D-glycerate <=> Phosphoenolpyruvate + H2O (R00658, EC 4.2.1.11). Catalysed by enolase 1/2/3: eno (DIP0917).
- 2-Phospho-D-glycerate <=> 3-Phospho-D-glycerate (R01518, EC 5.4.2.11). Catalysed by 2,3-bisphosphoglycerate-dependent phosphoglycerate mutase: gpmA (DIP0389).
- Ammonia <=> L-Glutamine. L-Glutamine + H2O <=> L-Glutamate + Ammonia (R00256, EC 6.3.5.5). Catalysed by carbamoyl-phosphate synthase large subunit: carB; carbamoyl-phosphate synthase small subunit: carA.
- L-Proline <=> (S)-1-Pyrroline-5-carboxylate. L-Proline + NAD+ <=> (S)-1-Pyrroline-5-carboxylate + NADH + H+ (R01248, EC 1.5.1.2). Catalysed by pyrroline-5-carboxylate reductase: proC (DIP0394).
- L-Proline <=> (S)-1-Pyrroline-5-carboxylate. L-Proline + NADP+ <=> (S)-1-Pyrroline-5-carboxylate + NADPH + H+ (R01251, EC 1.5.1.2). Catalysed by pyrroline-5-carboxylate reductase: proC.
- ATP + Glycerol <=> ADP + sn-Glycerol 3-phosphate (R00847, EC 2.7.1.30). Catalysed by glycerol kinase: glpK (DIP2235).
- Links sn-Glycerol 3-phosphate and Glycerol. sn-Glycerol 3-phosphate + H2O <=> Glycerol + Orthophosphate (R00841, EC 3.1.3.21). Catalysed by glycerol-1-phosphatase: DIP1178.
- Phosphatidate <=> CDP-diacylglycerol. CTP + Phosphatidate <=> Diphosphate + CDP-diacylglycerol (R01799, EC 2.7.7.41). Catalysed by phosphatidate cytidylyltransferase: DIP1504.
- Phosphatidate <=> 1-Acyl-sn-glycerol 3-phosphate. Phosphatidate + CoA <=> 1-Acyl-sn-glycerol 3-phosphate + Acyl-CoA (R02241, EC 2.3.1.51). Catalysed by 1-acyl-sn-glycerol-3-phosphate acyltransferase: DIP1618.
- Links Triacylglycerol and 1,2-Diacyl-sn-glycerol. Triacylglycerol + CoA <=> 1,2-Diacyl-sn-glycerol + Acyl-CoA (R02251, EC 2.3.1.20). Catalysed by diacylglycerol O-acyltransferase / trehalose O-mycolyltransferase / mycolyltransferase Ag85: DIP2194.
- ADP <=> ATP. ATP + NDP <=> ADP + Nucleoside triphosphate (R00331, EC 2.7.4.6). Catalysed by nucleoside-diphosphate kinase: ndk (DIP1783).
- L-Glutamate 5-semialdehyde <=> L-Glutamyl 5-phosphate. L-Glutamate 5-semialdehyde + Orthophosphate + NADP+ <=> L-Glutamyl 5-phosphate + NADPH + H+ (R03313, EC 1.2.1.41). Catalysed by glutamate-5-semialdehyde dehydrogenase: proA (DIP1776).
- N-Acetyl-L-glutamate 5-semialdehyde <=> N-Acetyl-L-glutamate 5-phosphate. N-Acetyl-L-glutamate 5-semialdehyde + Orthophosphate + NADP+ <=> N-Acetyl-L-glutamate 5-phosphate + NADPH + H+ (R03443, EC 1.2.1.38). Catalysed by N-acetyl-gamma-glutamyl-phosphate reductase: argC (DIP1167).
- sn-Glycerol 3-phosphate <=> Glycerone phosphate. sn-Glycerol 3-phosphate + NAD+ <=> Glycerone phosphate + NADH + H+ (R00842, EC 1.1.1.94). Catalysed by glycerol-3-phosphate dehydrogenase (NAD(P)+): gpsA (DIP1130).
- sn-Glycerol 3-phosphate <=> Glycerone phosphate. sn-Glycerol 3-phosphate + NADP+ <=> Glycerone phosphate + NADPH + H+ (R00844, EC 1.1.1.94). Catalysed by glycerol-3-phosphate dehydrogenase (NAD(P)+): gpsA.
- sn-Glycerol 3-phosphate <=> Glycerone phosphate. sn-Glycerol 3-phosphate + FAD <=> Glycerone phosphate + FADH2 (R00848, EC 1.1.5.3). Catalysed by glycerol-3-phosphate dehydrogenase: glpD (DIP2237).
- D-Ribulose 5-phosphate <=> D-Xylulose 5-phosphate (R01529, EC 5.1.3.1). Catalysed by ribulose-phosphate 3-epimerase: rpe (DIP1320).
- 2-Polyprenyl-6-methoxy-1,4-benzoquinone <=> 2-Polyprenyl-3-methyl-6-methoxy-1,4-benzoquinone. 2-Polyprenyl-6-methoxy-1,4-benzoquinone + S-Adenosyl-L-methionine <=> 2-Polyprenyl-3-methyl-6-methoxy-1,4-benzoquinone + S-Adenosyl-L-homocysteine (R08774). Catalysed by demethylmenaquinone methyltransferase / 2-methoxy-6-polyprenyl-1,4-benzoquinol methylase: menH.
- D-Fructose 6-phosphate <=> D-Fructose 1,6-bisphosphate. ATP + D-Fructose 6-phosphate <=> ADP + D-Fructose 1,6-bisphosphate (R00756, EC 2.7.1.11). Catalysed by ATP-dependent phosphofructokinase / diphosphate-dependent phosphofructokinase: pfkA (DIP1088).
- D-Fructose 1,6-bisphosphate <=> Glycerone phosphate + D-Glyceraldehyde 3-phosphate (R01068, EC 4.1.2.13). Catalysed by fructose-bisphosphate aldolase, class II: fba (DIP2094).
- D-Glyceraldehyde 3-phosphate <=> Glycerone phosphate (R01015, EC 5.3.1.1). Catalysed by triosephosphate isomerase (TIM): tpiA (DIP1308).
- D-Glyceraldehyde 3-phosphate <=> 3-Phospho-D-glyceroyl phosphate. D-Glyceraldehyde 3-phosphate + Orthophosphate + NAD+ <=> 3-Phospho-D-glyceroyl phosphate + NADH + H+ (R01061, EC 1.2.1.12). Catalysed by glyceraldehyde 3-phosphate dehydrogenase (phosphorylating): DIP0892, gap (DIP1310).
- D-Glyceraldehyde 3-phosphate + D-Fructose 6-phosphate <=> D-Erythrose 4-phosphate + D-Xylulose 5-phosphate. D-Fructose 6-phosphate + D-Glyceraldehyde 3-phosphate <=> D-Erythrose 4-phosphate + D-Xylulose 5-phosphate (R01067, EC 2.2.1.1). Catalysed by transketolase: tkt (DIP1302).
- D-Glyceraldehyde 3-phosphate + Sedoheptulose 7-phosphate <=> D-Xylulose 5-phosphate + D-Ribose 5-phosphate. Sedoheptulose 7-phosphate + D-Glyceraldehyde 3-phosphate <=> D-Ribose 5-phosphate + D-Xylulose 5-phosphate (R01641, EC 2.2.1.1). Catalysed by transketolase: tkt.
- D-Ribose 5-phosphate <=> 5-Phospho-alpha-D-ribose 1-diphosphate. ATP + D-Ribose 5-phosphate <=> AMP + 5-Phospho-alpha-D-ribose 1-diphosphate (R01049, EC 2.7.6.1). Catalysed by ribose-phosphate pyrophosphokinase: prsA (DIP0903).
- D-Ribose 5-phosphate <=> D-Ribulose 5-phosphate (R01056, EC 5.3.1.6). Catalysed by ribose 5-phosphate isomerase B: DIP1796.
- D-Glyceraldehyde 3-phosphate + Sedoheptulose 7-phosphate <=> D-Erythrose 4-phosphate + D-Fructose 6-phosphate. Sedoheptulose 7-phosphate + D-Glyceraldehyde 3-phosphate <=> D-Erythrose 4-phosphate + D-Fructose 6-phosphate (R08575, EC 2.2.1.2). Catalysed by transaldolase: tal (DIP1303).
- D-Fructose 6-phosphate <=> D-Fructose 1,6-bisphosphate. D-Fructose 1,6-bisphosphate + H2O <=> D-Fructose 6-phosphate + Orthophosphate (R00762, EC 3.1.3.11). Catalysed by fructose-1,6-bisphosphatase II: DIP0939.
- D-Fructose 6-phosphate <=> D-Fructose 1,6-bisphosphate. Diphosphate + D-Fructose 6-phosphate <=> Orthophosphate + D-Fructose 1,6-bisphosphate (R00764, EC 2.7.1.90). Catalysed by ATP-dependent phosphofructokinase / diphosphate-dependent phosphofructokinase: pfkA.
- 2-Oxoadipate <=> Glutaryl-CoA. 2-Oxoadipate + CoA + NAD+ <=> Glutaryl-CoA + CO2 + NADH + H+ (R01933, EC 1.2.1.-). Catalysed by dihydrolipoyl dehydrogenase: lpd.
- Indole <=> L-Tryptophan. L-Serine + Indole <=> L-Tryptophan + H2O (R00674, EC 4.2.1.20). Catalysed by tryptophan synthase alpha chain: trpA; tryptophan synthase beta chain: trpB1, trpB2.
- Propanoyl-CoA <=> (S)-Methylmalonyl-CoA. ATP + Propanoyl-CoA + HCO3- <=> ADP + Orthophosphate + (S)-Methylmalonyl-CoA (R01859, EC 6.4.1.3). Catalysed by acetyl-CoA/propionyl-CoA/long-chain acyl-CoA carboxylase, biotin carboxylase, biotin carboxyl carrier protein: accBC; propionyl-CoA/long-chain acyl-CoA carboxylase carboxyl transferase subunit: pccB1 (DIP0658), pccB2 (DIP0660); acyl-CoA carboxylase epsilon subunit: DIP0657.
- Prephenate <=> 3-(4-Hydroxyphenyl)pyruvate. Prephenate + NAD+ <=> 3-(4-Hydroxyphenyl)pyruvate + CO2 + NADH + H+ (R01728, EC 1.3.1.12). Catalysed by prephenate dehydrogenase: DIP0245.
- Isocitrate <=> Oxalosuccinate. Isocitrate + NADP+ <=> Oxalosuccinate + NADPH + H+ (R01899, EC 1.1.1.42). Catalysed by isocitrate dehydrogenase: icd (DIP0631).
- Oxalosuccinate <=> 2-Oxoglutarate. Oxalosuccinate <=> 2-Oxoglutarate + CO2 (R00268, EC 1.1.1.42). Catalysed by isocitrate dehydrogenase: icd.
- (S)-Malate <=> Oxaloacetate. (S)-Malate + Quinone <=> Oxaloacetate + Hydroquinone (R00361, EC 1.1.5.4). Catalysed by malate dehydrogenase (quinone): mqo (DIP1492).
- (S)-Malate <=> Fumarate. (S)-Malate <=> Fumarate + H2O (R01082, EC 4.2.1.2). Catalysed by fumarate hydratase, class II: fumC (DIP0938).
- D-Glucose 1-phosphate <=> alpha-D-Glucose 6-phosphate (R00959, EC 5.4.2.2). Catalysed by phosphoglucomutase: pgm (DIP1882).
- alpha-D-Glucose 6-phosphate <=> beta-D-Glucose 6-phosphate (R02739, EC 5.1.3.15, 5.3.1.9). Catalysed by glucose-6-phosphate 1-epimerase: DIP2344; glucose-6-phosphate isomerase: pgi (DIP0832).
- beta-D-Glucose 6-phosphate <=> D-Glucono-1,5-lactone 6-phosphate. beta-D-Glucose 6-phosphate + NADP+ <=> D-Glucono-1,5-lactone 6-phosphate + NADPH + H+ (R02736, EC 1.1.1.363, 1.1.1.49). Catalysed by glucose-6-phosphate 1-dehydrogenase: zwf (DIP1304).
- D-Glucono-1,5-lactone 6-phosphate <=> 6-Phospho-D-gluconate. D-Glucono-1,5-lactone 6-phosphate + H2O <=> 6-Phospho-D-gluconate (R02035, EC 3.1.1.31). Catalysed by 6-phosphogluconolactonase: DIP1306.
- 6-Phospho-D-gluconate <=> D-Ribulose 5-phosphate. 6-Phospho-D-gluconate + NADP+ <=> D-Ribulose 5-phosphate + CO2 + NADPH + H+ (R01528, EC 1.1.1.44). Catalysed by 6-phosphogluconate dehydrogenase: gnd (DIP1213).
- 6-Phospho-D-gluconate <=> D-Ribulose 5-phosphate. 6-Phospho-D-gluconate + NAD+ <=> D-Ribulose 5-phosphate + CO2 + NADH + H+ (R10221, EC 1.1.1.343). Catalysed by 6-phosphogluconate dehydrogenase: gnd.
- beta-D-Glucose 6-phosphate <=> D-Glucono-1,5-lactone 6-phosphate. beta-D-Glucose 6-phosphate + NAD+ <=> D-Glucono-1,5-lactone 6-phosphate + NADH + H+ (R10907, EC 1.1.1.363). Catalysed by glucose-6-phosphate 1-dehydrogenase: zwf.
- alpha-D-Glucose 6-phosphate <=> beta-D-Fructose 6-phosphate (R02740, EC 5.3.1.9). Catalysed by glucose-6-phosphate isomerase: pgi.
- alpha-D-Glucose 6-phosphate <=> D-Fructose 6-phosphate (R13199, EC 5.3.1.9). Catalysed by glucose-6-phosphate isomerase: pgi.
- D-Glucose 1-phosphate <=> D-Glucose 6-phosphate (R08639, EC 5.4.2.2). Catalysed by phosphoglucomutase: pgm.
- D-Glucose 6-phosphate <=> D-Glucose. ATP + D-Glucose <=> ADP + D-Glucose 6-phosphate (R00299, EC 2.7.1.2). Catalysed by glucokinase: DIP0518, glk (DIP1619).
- D-Gluconic acid <=> 6-Phospho-D-gluconate. ATP + D-Gluconic acid <=> ADP + 6-Phospho-D-gluconate (R01737, EC 2.7.1.12). Catalysed by gluconokinase: DIP0254.
- D-Glucose 6-phosphate <=> D-Fructose 6-phosphate (R00771, EC 5.3.1.9). Catalysed by glucose-6-phosphate isomerase: pgi.
- D-Glucose 6-phosphate <=> 1D-myo-Inositol 3-phosphate (R07324, EC 5.5.1.4). Catalysed by myo-inositol-1-phosphate synthase: DIP0115.
- 1D-myo-Inositol 3-phosphate <=> myo-Inositol. 1D-myo-Inositol 3-phosphate + H2O <=> myo-Inositol + Orthophosphate (R01187, EC 3.1.3.25). Catalysed by myo-inositol-1(or 4)-monophosphatase: DIP1403, impA (DIP1559).
- Starch <=> D-Glucose 1-phosphate. Starch + Orthophosphate <=> Amylose + D-Glucose 1-phosphate (R02111, EC 2.4.1.1). Catalysed by glycogen phosphorylase: DIP1552; 4-alpha-glucanotransferase: DIP1726; pullulanase: DIP0902.
- L-Homoserine <=> O-Succinyl-L-homoserine. Succinyl-CoA + L-Homoserine <=> CoA + O-Succinyl-L-homoserine (R01777, EC 2.3.1.46). Catalysed by homoserine O-acetyltransferase/O-succinyltransferase: metX (DIP0623).
- Succinate <=> Fumarate. Quinone + Succinate <=> Hydroquinone + Fumarate (R02164, EC 1.3.5.1). Catalysed by succinate dehydrogenase flavoprotein subunit: DIP0371; succinate dehydrogenase iron-sulfur subunit: DIP0372; succinate dehydrogenase cytochrome b subunit: DIP0370.
- Succinate <=> Succinyl-CoA. Succinyl-CoA + Acetate <=> Acetyl-CoA + Succinate (R10343, EC 2.8.3.18). Catalysed by succinyl-CoA:acetate CoA-transferase: cat1 (DIP1902).
- L-Threonine <=> 2-Oxobutanoate. L-Threonine <=> 2-Oxobutanoate + Ammonia (R00996, EC 4.3.1.19). Catalysed by threonine dehydratase: ilvA.
- Fe-coproporphyrin III <=> Coproporphyrin III. Fe-coproporphyrin III + 2 H+ <=> Coproporphyrin III + Fe2+ (R11329, EC 4.99.1.9). Catalysed by protoporphyrin/coproporphyrin ferrochelatase: DIP1280.
- Aminofructose 6-phosphate <=> Iminoerythrose 4-phosphate. Aminofructose 6-phosphate + D-Ribose 5-phosphate <=> Iminoerythrose 4-phosphate + Sedoheptulose 7-phosphate (R06590, EC 2.2.1.1). Catalysed by transketolase: tkt.
- AMP <=> ADP. ATP + AMP <=> 2 ADP (R00127, EC 2.7.4.3). Catalysed by adenylate kinase: adk (DIP0541).
- IMP <=> 1-(5'-Phosphoribosyl)-5-formamido-4-imidazolecarboxamide. IMP + H2O <=> 1-(5'-Phosphoribosyl)-5-formamido-4-imidazolecarboxamide (R01127, EC 3.5.4.10). Catalysed by phosphoribosylaminoimidazolecarboxamide formyltransferase / IMP cyclohydrolase: purH (DIP0839).
- IMP <=> Xanthosine 5'-phosphate. IMP + NAD+ + H2O <=> Xanthosine 5'-phosphate + NADH + H+ (R01130, EC 1.1.1.205). Catalysed by IMP dehydrogenase: guaB (DIP0580), DIP0581.
- Xanthosine 5'-phosphate <=> Xanthine. Xanthosine 5'-phosphate + Diphosphate <=> Xanthine + 5-Phospho-alpha-D-ribose 1-diphosphate (R02142, EC 2.4.2.8). Catalysed by hypoxanthine phosphoribosyltransferase: hpt (DIP2003).
- Xanthosine 5'-phosphate <=> Xanthosine. Xanthosine 5'-phosphate + H2O <=> Xanthosine + Orthophosphate (R02719, EC 3.1.3.5). Catalysed by 5'-nucleotidase: DIP1693.
- Xanthosine <=> Xanthine. Xanthosine + H2O <=> Xanthine + D-Ribose (R02143, EC 3.2.2.1). Catalysed by purine nucleosidase: DIP2340.
- Xanthosine <=> Xanthine. Xanthosine + Orthophosphate <=> Xanthine + alpha-D-Ribose 1-phosphate (R02297, EC 2.4.2.1). Catalysed by purine-nucleoside phosphorylase: deoD (DIP0271).
- L-Asparagine <=> L-Aspartate. L-Asparagine + H2O <=> L-Aspartate + Ammonia (R00485, EC 3.5.1.1). Catalysed by L-asparaginase: DIP1587.
- L-Asparagine <=> L-Aspartate. ATP + L-Aspartate + L-Glutamine + H2O <=> AMP + Diphosphate + L-Asparagine + L-Glutamate (R00578, EC 6.3.5.4). Catalysed by asparagine synthase (glutamine-hydrolysing): asnB (DIP1630).
- (S)-Lactate <=> Pyruvate. (S)-Lactate + NAD+ <=> Pyruvate + NADH + H+ (R00703, EC 1.1.1.27). Catalysed by L-lactate dehydrogenase: DIP0427, ldh (DIP2255).
- Ethanol <=> Acetaldehyde. Ethanol + NAD+ <=> Acetaldehyde + NADH + H+ (R00754, EC 1.1.1.1). Catalysed by alcohol dehydrogenase, propanol-preferring: adhA (DIP2114).
- 5-Phosphoribosylamine <=> 5-Phospho-alpha-D-ribose 1-diphosphate. 5-Phosphoribosylamine + Diphosphate + L-Glutamate <=> L-Glutamine + 5-Phospho-alpha-D-ribose 1-diphosphate + H2O (R01072, EC 2.4.2.14). Catalysed by amidophosphoribosyltransferase: purF (DIP1920).
- L-Leucine <=> 4-Methyl-2-oxopentanoate. L-Leucine + 2-Oxoglutarate <=> 4-Methyl-2-oxopentanoate + L-Glutamate (R01090, EC 2.6.1.42). Catalysed by branched-chain amino acid aminotransferase: ilvE.
- alpha-D-Glucose <=> beta-D-Glucose (R01602, EC 5.1.3.3). Catalysed by aldose 1-epimerase: DIP1011.
- beta-D-Glucose <=> beta-D-Glucose 6-phosphate. ATP + beta-D-Glucose <=> ADP + beta-D-Glucose 6-phosphate (R01600, EC 2.7.1.2). Catalysed by glucokinase: DIP0518, glk.
- beta-D-Glucose <=> beta-D-Glucose 6-phosphate. Polyphosphate + beta-D-Glucose <=> Polyphosphate + beta-D-Glucose 6-phosphate (R02187, EC 2.7.1.63). Catalysed by polyphosphate glucokinase: ppgK (DIP1404).
- Apo-[acyl-carrier protein] <=> Acyl-carrier protein. CoA + Apo-[acyl-carrier protein] <=> Adenosine 3',5'-bisphosphate + Acyl-carrier protein (R01625, EC 2.7.8.7). Catalysed by holo-[acyl-carrier protein] synthase: ppt1 (DIP1845); enterobactin synthetase component D / holo-[acyl-carrier protein] synthase: DIP1472.
- alpha-D-Glucose <=> alpha-D-Glucose 6-phosphate. ATP + alpha-D-Glucose <=> ADP + alpha-D-Glucose 6-phosphate (R01786, EC 2.7.1.2). Catalysed by glucokinase: DIP0518, glk.
- alpha-D-Glucose <=> alpha-D-Glucose 6-phosphate. Polyphosphate + alpha-D-Glucose <=> Polyphosphate + alpha-D-Glucose 6-phosphate (R02189, EC 2.7.1.63). Catalysed by polyphosphate glucokinase: ppgK.
- N-Acetylornithine <=> N-Acetyl-L-glutamate 5-semialdehyde. N-Acetylornithine + 2-Oxoglutarate <=> N-Acetyl-L-glutamate 5-semialdehyde + L-Glutamate (R02283, EC 2.6.1.11). Catalysed by acetylornithine/N-succinyldiaminopimelate aminotransferase: argD (DIP1170).
- (R,R)-Butane-2,3-diol <=> (R)-Acetoin. (R,R)-Butane-2,3-diol + NAD+ <=> (R)-Acetoin + NADH + H+ (R02946, EC 1.1.1.4). Catalysed by (R,R)-butanediol dehydrogenase / meso-butanediol dehydrogenase / diacetyl reductase: DIP2135.
- 5-Phosphoribosylamine <=> 5'-Phosphoribosylglycinamide. ATP + 5-Phosphoribosylamine + Glycine <=> ADP + Orthophosphate + 5'-Phosphoribosylglycinamide (R04144, EC 6.3.4.13). Catalysed by phosphoribosylamine---glycine ligase: purD (DIP1932).
- 5'-Phosphoribosylglycinamide <=> 5'-Phosphoribosyl-N-formylglycinamide. 10-Formyltetrahydrofolate + 5'-Phosphoribosylglycinamide <=> Tetrahydrofolate + 5'-Phosphoribosyl-N-formylglycinamide (R04325, EC 2.1.2.2). Catalysed by phosphoribosylglycinamide formyltransferase 1: purN (DIP0838).
- 5'-Phosphoribosyl-N-formylglycinamide <=> 2-(Formamido)-N1-(5'-phosphoribosyl)acetamidine. ATP + 5'-Phosphoribosyl-N-formylglycinamide + L-Glutamine + H2O <=> ADP + Orthophosphate + 2-(Formamido)-N1-(5'-phosphoribosyl)acetamidine + L-Glutamate (R04463, EC 6.3.5.3). Catalysed by phosphoribosylformylglycinamidine synthase: DIP2130.
- 2-(Formamido)-N1-(5'-phosphoribosyl)acetamidine <=> Aminoimidazole ribotide. ATP + 2-(Formamido)-N1-(5'-phosphoribosyl)acetamidine <=> ADP + Orthophosphate + Aminoimidazole ribotide (R04208, EC 6.3.3.1). Catalysed by phosphoribosylformylglycinamidine cyclo-ligase: purM (DIP1919).
- Aminoimidazole ribotide <=> 5-Carboxyamino-1-(5-phospho-D-ribosyl)imidazole. ATP + Aminoimidazole ribotide + HCO3- <=> ADP + Orthophosphate + 5-Carboxyamino-1-(5-phospho-D-ribosyl)imidazole (R07404, EC 6.3.4.18). Catalysed by 5-(carboxyamino)imidazole ribonucleotide synthase: purK (DIP0663).
- 5-Carboxyamino-1-(5-phospho-D-ribosyl)imidazole <=> 1-(5-Phospho-D-ribosyl)-5-amino-4-imidazolecarboxylate (R07405, EC 5.4.99.18). Catalysed by 5-(carboxyamino)imidazole ribonucleotide mutase: purE (DIP0664).
- 1-(5-Phospho-D-ribosyl)-5-amino-4-imidazolecarboxylate <=> 1-(5'-Phosphoribosyl)-5-amino-4-(N-succinocarboxamide)-imidazole. ATP + 1-(5-Phospho-D-ribosyl)-5-amino-4-imidazolecarboxylate + L-Aspartate <=> ADP + Orthophosphate + 1-(5'-Phosphoribosyl)-5-amino-4-(N-succinocarboxamide)-imidazole (R04591, EC 6.3.2.6). Catalysed by phosphoribosylaminoimidazole-succinocarboxamide synthase: purC (DIP1927).
- 1-(5'-Phosphoribosyl)-5-amino-4-(N-succinocarboxamide)-imidazole <=> 1-(5'-Phosphoribosyl)-5-amino-4-imidazolecarboxamide. 1-(5'-Phosphoribosyl)-5-amino-4-(N-succinocarboxamide)-imidazole <=> Fumarate + 1-(5'-Phosphoribosyl)-5-amino-4-imidazolecarboxamide (R04559, EC 4.3.2.2). Catalysed by adenylosuccinate lyase: purB (DIP1928).
- 1-(5'-Phosphoribosyl)-5-amino-4-imidazolecarboxamide <=> 1-(5'-Phosphoribosyl)-5-formamido-4-imidazolecarboxamide. 10-Formyltetrahydrofolate + 1-(5'-Phosphoribosyl)-5-amino-4-imidazolecarboxamide <=> Tetrahydrofolate + 1-(5'-Phosphoribosyl)-5-formamido-4-imidazolecarboxamide (R04560, EC 2.1.2.3). Catalysed by phosphoribosylaminoimidazolecarboxamide formyltransferase / IMP cyclohydrolase: purH.
- 5'-Phosphoribosylglycinamide <=> 5'-Phosphoribosyl-N-formylglycinamide. Formate + ATP + 5'-Phosphoribosylglycinamide <=> ADP + Orthophosphate + 5'-Phosphoribosyl-N-formylglycinamide (R06974, EC 6.3.1.21). Catalysed by phosphoribosylglycinamide formyltransferase 2: DIP2057.
- 2-Octaprenyl-6-methoxy-1,4-benzoquinone <=> 2-Octaprenyl-3-methyl-6-methoxy-1,4-benzoquinone. 2-Octaprenyl-6-methoxy-1,4-benzoquinone + S-Adenosyl-L-methionine <=> 2-Octaprenyl-3-methyl-6-methoxy-1,4-benzoquinone + S-Adenosyl-L-homocysteine (R04990). Catalysed by demethylmenaquinone methyltransferase / 2-methoxy-6-polyprenyl-1,4-benzoquinol methylase: menH.
- meso-2,3-Butanediol <=> (S)-Acetoin. meso-2,3-Butanediol + NAD+ <=> (S)-Acetoin + NADH + H+ (R10504, EC 1.1.1.-). Catalysed by (R,R)-butanediol dehydrogenase / meso-butanediol dehydrogenase / diacetyl reductase: DIP2135.
- Very-long-chain acyl-CoA <=> Very-long-chain alpha-carboxyacyl-CoA. ATP + Very-long-chain acyl-CoA + HCO3- <=> ADP + Orthophosphate + Very-long-chain alpha-carboxyacyl-CoA (R13256, EC 6.4.1.-). Catalysed by acetyl-CoA/propionyl-CoA/long-chain acyl-CoA carboxylase, biotin carboxylase, biotin carboxyl carrier protein: accBC; long-chain acyl-CoA carboxylase carboxyl transferase subunit: pccB (DIP2188); propionyl-CoA/long-chain acyl-CoA carboxylase carboxyl transferase subunit: pccB1, pccB2; acyl-CoA carboxylase epsilon subunit: DIP0657.
- Meromycolic acid <=> Meromycoloyl-[acp Pks13]. ATP + Meromycolic acid + Acyl-carrier protein <=> AMP + Diphosphate + Meromycoloyl-[acp Pks13] (R13274, EC 6.2.1.-). Catalysed by fatty acyl-AMP ligase FadD32: DIP2190.
- Trehalose mycolic-beta-ketoester <=> Trehalose monomycolate. Trehalose monomycolate + NADP+ <=> Trehalose mycolic-beta-ketoester + NADPH + H+ (R13276). Catalysed by mycolic acid reductase: DIP1812.
- Trehalose monomycolate <=> Trehalose dimycolate + alpha,alpha-Trehalose. 2 Trehalose monomycolate <=> alpha,alpha-Trehalose + Trehalose dimycolate (R13277, EC 2.3.1.122). Catalysed by diacylglycerol O-acyltransferase / trehalose O-mycolyltransferase / mycolyltransferase Ag85: DIP2194.
- Links Sinigrin and Sinigrin-6-phosphate. Sinigrin + Protein N(pi)-phospho-L-histidine <=> Sinigrin-6-phosphate + Protein histidine (R13791, EC 2.7.1.-). Catalysed by beta-glucoside PTS system EIICBA component: ptsG (DIP1151).
- UDP-glucose <=> D-Glucose 1-phosphate. UTP + D-Glucose 1-phosphate <=> Diphosphate + UDP-glucose (R00289, EC 2.7.7.9). Catalysed by UTP--glucose-1-phosphate uridylyltransferase: DIP0862.
- Sucrose <=> D-Fructose. Sucrose + H2O <=> D-Fructose + D-Glucose (R00801, EC 3.2.1.20, 3.2.1.26). Catalysed by alpha-glucosidase: DIP0532; beta-fructofuranosidase: DIP0989.
- UDP-glucose <=> alpha,alpha'-Trehalose 6-phosphate. UDP-glucose + alpha-D-Glucose 6-phosphate <=> UDP + alpha,alpha'-Trehalose 6-phosphate (R02737, EC 2.4.1.15). Catalysed by trehalose 6-phosphate synthase: DIP1966.
- alpha,alpha'-Trehalose 6-phosphate <=> alpha,alpha-Trehalose. alpha,alpha'-Trehalose 6-phosphate + H2O <=> alpha,alpha-Trehalose + Orthophosphate (R02778, EC 3.1.3.12). Catalysed by trehalose 6-phosphate phosphatase: DIP1968.
- Enzyme N6-(dihydrolipoyl)lysine + NAD+ <=> Enzyme N6-(lipoyl)lysine + NADH + H+ (R07618, EC 1.8.1.4). Catalysed by dihydrolipoyl dehydrogenase: lpd.

[Other genes on the map]
- DIP2189: Putative polyketide synthase [K12437]

[Modules complete in this genome]
- Valine/isoleucine biosynthesis, pyruvate => valine / 2-oxobutanoate => isoleucine (M00019)
- Cysteine biosynthesis, serine => cysteine (M00021)
- Shikimate pathway, phosphoenolpyruvate + erythrose-4P => chorismate (M00022)
- Tryptophan biosynthesis, chorismate => tryptophan (M00023)
- C10-C20 isoprenoid biosynthesis, bacteria (M00364)
- C10-C20 isoprenoid biosynthesis, archaea (M00365)
- Histidine biosynthesis, PRPP => histidine (M00026)
- Threonine biosynthesis, aspartate => homoserine => threonine (M00018)
- C5 isoprenoid biosynthesis, non-mevalonate pathway (M00096)
- Leucine biosynthesis, 2-oxoisovalerate => 2-oxoisocaproate (M00432)
- dTDP-L-Rha biosynthesis, Glc-1P => dTDP-L-Rha (M00793)

[Related pathways]
- Glycolysis / Gluconeogenesis; Citrate cycle (TCA cycle); Pentose phosphate pathway; Ascorbate and aldarate metabolism; Ubiquinone and other terpenoid-quinone biosynthesis; Arginine biosynthesis; Purine metabolism; Alanine, aspartate and glutamate metabolism; Glycine, serine and threonine metabolism; Monobactam biosynthesis; Cysteine and methionine metabolism; Valine, leucine and isoleucine degradation; Valine, leucine and isoleucine biosynthesis; Lysine biosynthesis; Carbapenem biosynthesis; Histidine metabolism; Tryptophan metabolism; Phenylalanine, tyrosine and tryptophan biosynthesis; Novobiocin biosynthesis; Cyanoamino acid metabolism; Starch and sucrose metabolism; Streptomycin biosynthesis; Polyketide sugar unit biosynthesis; Acarbose and validamycin biosynthesis; Glycerophospholipid metabolism; Glyoxylate and dicarboxylate metabolism; Butanoate metabolism; Riboflavin metabolism; Pantothenate and CoA biosynthesis; Porphyrin metabolism; Terpenoid backbone biosynthesis
